# Selenocompound metabolism - Staphylococcus aureus 502A
KEGG pathway saud00450
Organism: Staphylococcus aureus 502A (Prokaryotes > Bacteria > Bacilli > Staphylococcus)
Derived from the reference map by orthology, which does not show that the pathway is active here.
Class: Metabolism > Metabolism of other amino acids

Reactions:
- L-Selenocysteine => L-Alanine + Hydrogen selenide. L-Selenocysteine + Reduced acceptor <=> Hydrogen selenide + L-Alanine + Acceptor (R03599, EC 4.4.1.16). Catalysed by cysteine desulfurase / selenocysteine lyase: CH52_01660.
- L-Selenocysteine => L-Selenocystathionine. O-Phosphorylhomoserine + L-Selenocysteine <=> L-Selenocystathionine + Orthophosphate (R04944, EC 2.5.1.48). Catalysed by cystathionine gamma-synthase: CH52_03930.
- L-Selenocystathionine => Selenohomocysteine. L-Selenocystathionine + H2O <=> Selenohomocysteine + Ammonia + Pyruvate (R04941, EC 4.4.1.13). Catalysed by cysteine-S-conjugate beta-lyase: CH52_03935.
- Selenohomocysteine => L-Selenomethionine. Selenohomocysteine + 5-Methyltetrahydropteroyltri-L-glutamate <=> L-Selenomethionine + Tetrahydropteroyltri-L-glutamate (R09365, EC 2.1.1.13, 2.1.1.14). Catalysed by 5-methyltetrahydropteroyltriglutamate--homocysteine methyltransferase: CH52_03945; methionine synthase / methylenetetrahydrofolate reductase (NADH): CH52_03940.
- L-Selenomethionine => Selenomethionyl-tRNA(Met). ATP + L-Selenomethionine + tRNA(Met) <=> AMP + Diphosphate + Selenomethionyl-tRNA(Met) (R04773, EC 6.1.1.10). Catalysed by methionyl-tRNA synthetase: CH52_03385.
- L-Selenocysteine => L-Selenocystathionine. O-Succinyl-L-homoserine + L-Selenocysteine <=> L-Selenocystathionine + Succinate (R04946, EC 2.5.1.48). Catalysed by cystathionine gamma-synthase: CH52_03930.
- Selenite => Hydrogen selenide. Hydrogen selenide + 3 NADP+ + 3 H2O <=> Selenite + 3 NADPH + 5 H+ (R03596, EC 1.8.1.9). Catalysed by thioredoxin reductase (NADPH): CH52_01945.
- Methylselenic acid => Methaneselenol. 2 NADPH + 2 H+ + Methylselenic acid <=> 2 NADP+ + 2 H2O + Methaneselenol (R09372, EC 1.8.1.9). Catalysed by thioredoxin reductase (NADPH): CH52_01945.
